Pathway: Peptidoglycan biosynthesis - Streptococcus pneumoniae TCH8431/19A (serotype 19A)
KEGG pathway snc00550
Organism: Streptococcus pneumoniae TCH8431/19A (serotype 19A) (Prokaryotes > Bacteria > Bacilli > Streptococcus)
The steps and any description are KEGG's general ones. This genome's genes are matched to them by orthology.
Only part of this genome's gene assignments is listed here.
Class: Metabolism > Glycan biosynthesis and metabolism

Peptidoglycan is a macromolecule made of long aminosugar strands cross-linked by short peptides. It forms the cell wall in bacteria surrounding the cytoplasmic membrane. The glycan strands are typically comprised of repeating N-acetylglucosamine (GlcNAc) and N-acetylmuramic acid (MurNAc) disaccharides. Each MurNAc is linked to a peptide of three to five amino acid residues. Disaccharide subunits are first assembled on the cytoplasmic side of the bacterial membrane on a polyisoprenoid anchor (lipid I and II). Polymerization of disaccharide subunits by transglycosylases and cross-linking of glycan strands by transpeptidases occur on the other side of the membrane. Bacterial cell wall biosynthesis inhibitors form a major class of antibiotics.

## Reactions
  UDP-N-acetyl-alpha-D-glucosamine => UDP-N-acetyl-3-(1-carboxyvinyl)-D-glucosamine. Phosphoenolpyruvate + UDP-N-acetyl-alpha-D-glucosamine <=> UDP-N-acetyl-3-(1-carboxyvinyl)-D-glucosamine + Orthophosphate (R00660, EC 2.5.1.7). Catalysed by UDP-N-acetylglucosamine 1-carboxyvinyltransferase: murA (HMPREF0837_11401), murA (HMPREF0837_12234).
  UDP-N-acetyl-3-(1-carboxyvinyl)-D-glucosamine => UDP-N-acetylmuramate. UDP-N-acetylmuramate + NAD+ <=> UDP-N-acetyl-3-(1-carboxyvinyl)-D-glucosamine + NADH + H+ (R03191, EC 1.3.1.98). Catalysed by UDP-N-acetylmuramate dehydrogenase: murB (HMPREF0837_11157).
  UDP-N-acetylmuramate => UDP-N-acetylmuramoyl-L-alanine. ATP + UDP-N-acetylmuramate + L-Alanine <=> ADP + Orthophosphate + UDP-N-acetylmuramoyl-L-alanine (R03193, EC 6.3.2.8). Catalysed by UDP-N-acetylmuramate--alanine ligase: murC (HMPREF0837_11755).
  UDP-N-acetylmuramoyl-L-alanine => UDP-N-acetylmuramoyl-L-alanyl-D-glutamate. ATP + UDP-N-acetylmuramoyl-L-alanine + D-Glutamate <=> ADP + Orthophosphate + UDP-N-acetylmuramoyl-L-alanyl-D-glutamate (R02783, EC 6.3.2.9). Catalysed by UDP-N-acetylmuramoylalanine--D-glutamate ligase: murD (HMPREF0837_10978).
  UDP-N-acetylmuramoyl-L-alanyl-D-glutamate => UDP-N-acetylmuramoyl-L-alanyl-gamma-D-glutamyl-L-lysine. ATP + UDP-N-acetylmuramoyl-L-alanyl-D-glutamate + L-Lysine <=> ADP + Orthophosphate + UDP-N-acetylmuramoyl-L-alanyl-gamma-D-glutamyl-L-lysine (R02786, EC 6.3.2.7). Catalysed by UDP-N-acetylmuramoyl-L-alanyl-D-glutamate-L-lysine ligase: murE (HMPREF0837_11764).
  UDP-N-acetylmuramoyl-L-alanyl-gamma-D-glutamyl-L-lysine + D-Alanyl-D-alanine => UDPMurNAc(oyl-L-Ala-D-gamma-Glu-L-Lys-D-Ala-D-Ala). ATP + UDP-N-acetylmuramoyl-L-alanyl-gamma-D-glutamyl-L-lysine + D-Alanyl-D-alanine <=> ADP + Orthophosphate + UDPMurNAc(oyl-L-Ala-D-gamma-Glu-L-Lys-D-Ala-D-Ala) (R04573, EC 6.3.2.10). Catalysed by UDP-N-acetylmuramoyl-tripeptide--D-alanyl-D-alanine ligase: murF (HMPREF0837_11912).
  UDPMurNAc(oyl-L-Ala-D-gamma-Glu-L-Lys-D-Ala-D-Ala) + di-trans,poly-cis-Undecaprenyl phosphate => MurAc(oyl-L-Ala-D-gamma-Glu-L-Lys-D-Ala-D-Ala)-diphospho-undecaprenol. UDPMurNAc(oyl-L-Ala-D-gamma-Glu-L-Lys-D-Ala-D-Ala) + di-trans,poly-cis-Undecaprenyl phosphate <=> UMP + MurAc(oyl-L-Ala-D-gamma-Glu-L-Lys-D-Ala-D-Ala)-diphospho-undecaprenol (R05629, EC 2.7.8.13). Catalysed by phospho-N-acetylmuramoyl-pentapeptide-transferase: mraY (HMPREF0837_10639).
  MurAc(oyl-L-Ala-D-gamma-Glu-L-Lys-D-Ala-D-Ala)-diphospho-undecaprenol => Undecaprenyl-diphospho-N-acetylmuramoyl-(N-acetylglucosamine)-L-alanyl-gamma-D-glutamyl-L-lysyl-D-alanyl-D-alanine. MurAc(oyl-L-Ala-D-gamma-Glu-L-Lys-D-Ala-D-Ala)-diphospho-undecaprenol + UDP-N-acetyl-alpha-D-glucosamine <=> Undecaprenyl-diphospho-N-acetylmuramoyl-(N-acetylglucosamine)-L-alanyl-gamma-D-glutamyl-L-lysyl-D-alanyl-D-alanine + UDP (R05662, EC 2.4.1.227). Catalysed by UDP-N-acetylglucosamine--N-acetylmuramyl-(pentapeptide) pyrophosphoryl-undecaprenol N-acetylglucosamine transferase: HMPREF0837_10979.
  Undecaprenyl-diphospho-N-acetylmuramoyl-(N-acetylglucosamine)-L-alanyl-gamma-D-glutamyl-L-lysyl-D-alanyl-D-alanine => Undecaprenyl-diphospho-N-acetylmuramoyl-(N-acetylglucosamine)-L-alanyl-D-isoglutaminyl-L-lysyl-D-alanyl-D-alanine. ATP + Undecaprenyl-diphospho-N-acetylmuramoyl-(N-acetylglucosamine)-L-alanyl-gamma-D-glutamyl-L-lysyl-D-alanyl-D-alanine + Ammonia <=> ADP + Orthophosphate + Undecaprenyl-diphospho-N-acetylmuramoyl-(N-acetylglucosamine)-L-alanyl-D-isoglutaminyl-L-lysyl-D-alanyl-D-alanine (R05030, EC 6.3.5.13). Catalysed by lipid II isoglutaminyl synthase (glutamine-hydrolysing): HMPREF0837_11825; lipid II isoglutaminyl synthase (glutamine-hydrolysing): HMPREF0837_11824.
  Undecaprenyl-diphospho-N-acetylmuramoyl-(N-acetylglucosamine)-L-alanyl-gamma-D-glutamyl-L-lysyl-D-alanyl-D-alanine => Undecaprenyl-diphospho-N-acetylmuramoyl-(N-acetylglucosamine)-L-alanyl-gamma-D-glutamyl-L-lysyl-(L-alanyl)-D-alanyl-D-alanine. L-Alanyl-tRNA + Undecaprenyl-diphospho-N-acetylmuramoyl-(N-acetylglucosamine)-L-alanyl-gamma-D-glutamyl-L-lysyl-D-alanyl-D-alanine <=> tRNA(Ala) + Undecaprenyl-diphospho-N-acetylmuramoyl-(N-acetylglucosamine)-L-alanyl-gamma-D-glutamyl-L-lysyl-(L-alanyl)-D-alanyl-D-alanine (R08779, EC 2.3.2.10). Catalysed by serine/alanine adding enzyme: HMPREF0837_10904.
  UDP-N-acetylmuramoyl-L-alanyl-gamma-D-glutamyl-meso-2,6-diaminopimelate + D-Alanyl-D-alanine => UDP-N-acetylmuramoyl-L-alanyl-D-glutamyl-6-carboxy-L-lysyl-D-alanyl-D-alanine. ATP + UDP-N-acetylmuramoyl-L-alanyl-gamma-D-glutamyl-meso-2,6-diaminopimelate + D-Alanyl-D-alanine <=> ADP + Orthophosphate + UDP-N-acetylmuramoyl-L-alanyl-D-glutamyl-6-carboxy-L-lysyl-D-alanyl-D-alanine (R04617, EC 6.3.2.10). Catalysed by UDP-N-acetylmuramoyl-tripeptide--D-alanyl-D-alanine ligase: murF.
  UDP-N-acetylmuramoyl-L-alanyl-D-glutamyl-6-carboxy-L-lysyl-D-alanyl-D-alanine + di-trans,poly-cis-Undecaprenyl phosphate => Undecaprenyl-diphospho-N-acetylmuramoyl-L-alanyl-D-glutamyl-meso-2,6-diaminopimeloyl-D-alanyl-D-alanine. UDP-N-acetylmuramoyl-L-alanyl-D-glutamyl-6-carboxy-L-lysyl-D-alanyl-D-alanine + di-trans,poly-cis-Undecaprenyl phosphate <=> UMP + Undecaprenyl-diphospho-N-acetylmuramoyl-L-alanyl-D-glutamyl-meso-2,6-diaminopimeloyl-D-alanyl-D-alanine (R05630, EC 2.7.8.13). Catalysed by phospho-N-acetylmuramoyl-pentapeptide-transferase: mraY.
  Undecaprenyl-diphospho-N-acetylmuramoyl-L-alanyl-D-glutamyl-meso-2,6-diaminopimeloyl-D-alanyl-D-alanine => Undecaprenyl-diphospho-N-acetylmuramoyl-(N-acetylglucosamine)-L-alanyl-D-glutamyl-meso-2,6-diaminopimeloyl-D-alanyl-D-alanine. Undecaprenyl-diphospho-N-acetylmuramoyl-L-alanyl-D-glutamyl-meso-2,6-diaminopimeloyl-D-alanyl-D-alanine + UDP-N-acetyl-alpha-D-glucosamine <=> Undecaprenyl-diphospho-N-acetylmuramoyl-(N-acetylglucosamine)-L-alanyl-D-glutamyl-meso-2,6-diaminopimeloyl-D-alanyl-D-alanine + UDP (R05032, EC 2.4.1.227). Catalysed by UDP-N-acetylglucosamine--N-acetylmuramyl-(pentapeptide) pyrophosphoryl-undecaprenol N-acetylglucosamine transferase: HMPREF0837_10979.
  UDP-N-acetyl-3-(1-carboxyvinyl)-D-glucosamine => UDP-N-acetylmuramate. UDP-N-acetylmuramate + NADP+ <=> UDP-N-acetyl-3-(1-carboxyvinyl)-D-glucosamine + NADPH + H+ (R03192, EC 1.3.1.98). Catalysed by UDP-N-acetylmuramate dehydrogenase: murB.
  D-Alanine <=> D-Alanyl-D-alanine. ATP + 2 D-Alanine <=> ADP + Orthophosphate + D-Alanyl-D-alanine (R01150, EC 6.3.2.4). Catalysed by D-alanine-D-alanine ligase: HMPREF0837_11913.
  di-trans,poly-cis-Undecaprenol => di-trans,poly-cis-Undecaprenyl phosphate. ATP + di-trans,poly-cis-Undecaprenol <=> ADP + di-trans,poly-cis-Undecaprenyl phosphate (R05626, EC 2.7.1.66). Catalysed by undecaprenol kinase: HMPREF0837_11520.
  trans,trans-Farnesyl diphosphate => di-trans,poly-cis-Undecaprenyl diphosphate. trans,trans-Farnesyl diphosphate + 8 Isopentenyl diphosphate <=> di-trans,poly-cis-Undecaprenyl diphosphate + 8 Diphosphate (R06447, EC 2.5.1.31). Catalysed by undecaprenyl diphosphate synthase: uppS (HMPREF0837_10577).
  di-trans,poly-cis-Undecaprenyl diphosphate => di-trans,poly-cis-Undecaprenyl phosphate. di-trans,poly-cis-Undecaprenyl diphosphate + H2O <=> di-trans,poly-cis-Undecaprenyl phosphate + Orthophosphate (R05627, EC 3.6.1.27). Catalysed by undecaprenyl-diphosphatase: HMPREF0837_10751.

## Other genes on the map
  HMPREF0837_11419: cell cycle protein, FtsW\/RodA\/SpoVE family [K03588; EC 2.4.99.28]
  HMPREF0837_10666: penicillin-binding protein, 1A family [K05366; EC 2.4.99.28, 3.4.16.4]
  HMPREF0837_11689: cell cycle protein, FtsW\/RodA\/SpoVE family [K05837; EC 2.4.99.28]
  HMPREF0837_11620: serine-type D-Ala-D-Ala carboxypeptidase [K07258; EC 3.4.16.4]
  HMPREF0837_10919: serine-type D-Ala-D-Ala carboxypeptidase [K07260; EC 3.4.17.14]
  HMPREF0837_10006: penicillin-binding protein, 1A family [K12555; EC 2.4.99.28, 3.4.16.4]
